KBase model GCF_000265295.1: Phenylalanine, tyrosine and tryptophan biosynthesis
Organism: Sulfurospirillum barnesii SES-3
19 reactions and 17 genes.
The model file names no subsystems; reactions are grouped by the subsystem or pathway that their identifiers have in BiGG, VMH, KEGG or MetaCyc, so a group may be only a fragment of its pathway.

1. ATP:shikimate 3-phosphotransferase, EC 2.7.1.71
   ATP + Shikimate <-> ADP + H+ + 3-phosphoshikimate  (cytosol)
   Genes: SULBA_RS09100

2. Phosphoenolpyruvate:3-phosphoshikimate 5-O-(1-carboxyvinyl)-transferase, EC 2.5.1.19
   Phosphoenolpyruvate + 3-phosphoshikimate <-> Phosphate + 5-O--1-Carboxyvinyl-3-phosphoshikimate  (cytosol)
   Genes: SULBA_RS03305

3. 5-O-(1-Carboxyvinyl)-3-phosphoshikimate phosphate-lyase (chorismate-forming), EC 4.2.3.5
   5-O--1-Carboxyvinyl-3-phosphoshikimate -> Phosphate + Chorismate  (cytosol)
   Genes: SULBA_RS10330

4. Chorismate pyruvate-lyase (amino-accepting), EC 4.1.3.27
   L-Glutamine + Chorismate -> Pyruvate + L-Glutamate + H+ + Anthranilate  (cytosol)
   Genes: SULBA_RS03125 and SULBA_RS08685

5. N-(5-Phospho-D-ribosyl)anthranilate:pyrophosphate phosphoribosyl-transferase, EC 2.4.2.18
   Anthranilate + PRPP -> PPi + H+ + N-5-phosphoribosyl-anthranilate  (cytosol)
   Genes: SULBA_RS06130

6. N-(5-Phospho-beta-D-ribosyl)anthranilate ketol-isomerase, EC 5.3.1.24
   N-5-phosphoribosyl-anthranilate <-> 1-(2-carboxyphenylamino)-1-deoxyribulose 5-phosphate  (cytosol)
   Genes: SULBA_RS08270

7. 1-(2-Carboxyphenylamino)-1-deoxy-D-ribulose-5-phosphate carboxy-lyase(cyclizing), EC 4.1.1.48
   H+ + 1-(2-carboxyphenylamino)-1-deoxyribulose 5-phosphate -> H2O + CO2 + Indoleglycerol phosphate  (cytosol)
   Genes: SULBA_RS06400

8. (1S,2R)-1-C-(indol-3-yl)glycerol 3-phosphate D-glyceraldehyde-3-phosphate-lyase, EC 4.1.2.8, 4.2.1.20
   Indoleglycerol phosphate <-> Glyceraldehyde3-phosphate + indol  (cytosol)
   Genes: SULBA_RS02235 and SULBA_RS04425

9. L-serine hydro-lyase (adding indole; L-tryptophan-forming), EC 4.2.1.122, 4.2.1.20
   L-Serine + indol -> H2O + L-Tryptophan  (cytosol)
   Genes: SULBA_RS02235 and SULBA_RS04425

10. chorismate pyruvate-lyase (amino-accepting; anthranilate-forming), EC 4.1.3.27
   NH3 + Chorismate -> H2O + Pyruvate + H+ + Anthranilate  (cytosol)
   Genes: SULBA_RS03125 and SULBA_RS08685

11. Chorismate pyruvatemutase, EC 5.4.99.5
   Chorismate -> Prephenate  (cytosol)

12. Prephenate:NAD+ oxidoreductase(decarboxylating), EC 1.3.1.12
   NAD + Prephenate -> NADH + CO2 + p-hydroxyphenylpyruvate  (cytosol)
   Genes: SULBA_RS01230

13. Prephenate:NADP+ oxidoreductase(decarboxylating), EC 1.3.1.13
   NADP + Prephenate -> NADPH + CO2 + p-hydroxyphenylpyruvate  (cytosol)
   Genes: SULBA_RS01230

14. prephenate hydro-lyase (decarboxylating; phenylpyruvate-forming), EC 4.2.1.51, 4.2.1.91
   H+ + Prephenate -> H2O + CO2 + Phenylpyruvate  (cytosol)
   Genes: SULBA_RS01160

15. L-arogenate:2-oxoglutarate aminotransferase, EC 2.6.1.57, 2.6.1.78
   Oxaloacetate + Pretyrosine <-> L-Aspartate + Prephenate  (cytosol)
   Genes: SULBA_RS01165

16. Shikimate:NADP+ 3-oxidoreductase, EC 1.1.1.25, 1.1.1.282
   NADP + Shikimate <-> NADPH + H+ + 3-Dehydroshikimate  (cytosol)
   Genes: SULBA_RS03120

17. Phosphoenolpyruvate:D-erythrose-4-phosphate C-(1-carboxyvinyl)transferase (phosphate hydrolysing, 2-carboxy-2-oxoethyl-forming), EC 2.5.1.54, 4.1.2.15
   H2O + Phosphoenolpyruvate + D-Erythrose4-phosphate -> Phosphate + DAHP  (cytosol)
   Genes: SULBA_RS06350

18. 2-Dehydro-3-deoxy-D-arabino-heptonate 7-phosphate phosphate-lyase (cyclyzing), EC 4.2.3.4
   DAHP -> Phosphate + 5-Dehydroquinate  (cytosol)
   Genes: SULBA_RS06635

19. 3-Dehydroquinate hydro-lyase, EC 4.2.1.10
   5-Dehydroquinate -> H2O + 3-Dehydroshikimate  (cytosol)
   Genes: SULBA_RS01545

Genes: SULBA_RS02235, SULBA_RS04425, SULBA_RS09100, SULBA_RS01230, SULBA_RS06635, SULBA_RS03125, SULBA_RS08685, SULBA_RS03120, SULBA_RS01160, SULBA_RS10330, SULBA_RS01165, SULBA_RS08270, SULBA_RS06130, SULBA_RS03305, SULBA_RS01545, SULBA_RS06350, SULBA_RS06400